Propanoate metabolism in Chlamydia trachomatis serovar E (strain Sweden2)
Subsystem of Path2Models BMID000000142544, a genome-scale metabolic model of Chlamydia trachomatis serovar E (strain Sweden2). It holds 3 reactions and 6 genes.
The model assigns no subsystems; reactions are grouped by the KEGG pathway of their KEGG reaction, so a group may be only a fragment of its pathway. Arrows are two-way because the pipeline did not curate directions.

1. Acetyl-CoA:carbon-dioxide ligase (ADP-forming) (MNXR358_i), EC 6.4.1.2
   H(+) + malonyl-CoA(5-) + ADP + phosphate ⇌ acetyl-CoA(4-) + ATP + bicarbonate  (intracellular)
   Genes: SW2_1241 or SW2_1251 or SW2_2671 or SW2_2951
   KEGG R00742

2. Succinate:CoA ligase (ADP-forming) (MNXR4958_i), EC 6.2.1.4, 6.2.1.5
   ADP + phosphate + succinyl-CoA(5-) ⇌ CoA + succinate(2-) + ATP  (intracellular)
   Genes: SW2_8361 or SW2_8371
   KEGG R00405

3. Succinate:CoA ligase (GDP-forming) (MNXR55927_i), EC 6.2.1.4
   H(+) + CoA + succinate(2-) + GTP ⇌ GDP(2-) + phosphate + succinyl-CoA(5-)  (intracellular)
   Genes: SW2_8361 or SW2_8371
   KEGG R00432